Drug metabolism - cytochrome P450 in Orientia tsutsugamushi
Subsystem of 784.27 (emmamglass/PATHGENN), a genome-scale metabolic model of Orientia tsutsugamushi. It holds 7 reactions and 3 genes.
The model file names no subsystems; reactions are grouped by the subsystem or pathway that their identifiers have in BiGG, VMH, KEGG or MetaCyc, so a group may be only a fragment of its pathway.
Gene identifiers with a prefix, such as ots:OTBS_1589, appear to be sequence matches in KEGG and can belong to other species.

1. 4-Glutathionyl Cyclophosphamide Hydrolase (rxn11808_c), EC 2.5.1.18
   Aldophosphamide + GSH ⇌ 4-Glutathionyl cyclophosphamide + H2O  (cytosol)
   Genes: ots:OTBS_1589

2. 2-phenyl-1,3-propanediol monocarbamate:NAD+ oxidoreductase (rxn11834_c), EC 1.1.1.1
   2-Phenyl-1,3-propanediol monocarbamate + NAD ⇌ 3-Carbamoyl-2-phenylpropionaldehyde + NADH + H+  (cytosol)
   Genes: rpc:RPC_2107

3. 4-hydroxy-5-phenyltetrahydro-1,3-oxazin-2-one:NAD+ oxidoreductase (rxn11838_c), EC 1.1.1.1
   4-Hydroxy-5-phenyltetrahydro-1,3-oxazin-2-one + NAD → 5-Phenyl-1,3-oxazinane-2,4-dione + NADH + H+  (cytosol)
   Genes: rpc:RPC_2107

4. alcophosphamide:NAD+ oxidoreductase (rxn11809_c), EC 1.1.1.1
   NADH + H+ + Aldophosphamide ⇌ Alcophosphamide + NAD  (cytosol)
   Genes: rpc:RPC_2107

5. Demethylcitalopram:Oxygen Oxidoreductase(Deaminating)(Flavin-Containing) (rxn12039_c), EC 1.4.3.4
   Demethylcitalopram + H2O + O2 → Methanamine + Citalopram aldehyde + H2O2  (cytosol)
   Genes: halc:EY643_07630

6. Citalopram:oxygen oxidoreductase(deaminating)(flavin-containing) (rxn12038_c), EC 1.4.3.4
   Citalopram + H2O + O2 ⇌ (CH3)2NH + H2O2 + Citalopram aldehyde  (cytosol)
   Genes: halc:EY643_07630

7. Didemethylcitalopram:Oxygen Oxidoreductase(Deaminating)(Flavin-Containing) (rxn11875_c), EC 1.4.3.4
   Didemethylcitalopram + H2O + O2 → NH3 + H2O2 + Citalopram aldehyde  (cytosol)
   Genes: halc:EY643_07630

Genes: ots:OTBS_1589, rpc:RPC_2107, halc:EY643_07630